One subsystem of AGORA2 Enterococcus faecium E1573, a genome-scale metabolic model of Enterococcus faecium E1573, version 2.01: 4 reactions and 5 genes.

reaction | equation | compartment | EC | gene rule | PMID
Alanyl Aminopeptidase (Cys-Gly) | L-cysteinylglycine + H2O => L-cysteine + Glycine | cytosol | 3.4.11.1, 3.4.11.2, 3.4.11.23, 3.4.13.-, 3.4.13.18 | OI5_RS17235 or OI5_RS17000 or OI5_RS19515 | -
Gamma-Glutamylcysteine Synthetase | ATP + L-cysteine + L-glutamate => ADP + gamma-L-Glutamyl-L-cysteine + H+ + phosphate | cytosol | 6.3.2.2 | OI5_RS12725 | -
Glutathione Synthetase | ATP + gamma-L-Glutamyl-L-cysteine + Glycine => ADP + Reduced glutathione + H+ + phosphate | cytosol | 6.3.2.3 | OI5_RS12725 | -
glutathione disulfide reductase | 2 Reduced glutathione + NADP+ <=> Oxidized glutathione + H+ + NADPH | cytosol | 1.8.1.7 | OI5_RS11980 | -

Genes: OI5_RS17235, OI5_RS17000, OI5_RS19515, OI5_RS12725, OI5_RS11980

Subsystem: Glutathione metabolism